# Cardiolipin Biosynthesis CL(15:0/i-16:0/a-17:0/21:0) (SMP0205246)

Organism: Homo sapiens
Category: Metabolic

## Description
Cardiolipin (CL) is an important component of the inner mitochondrial membrane where it constitutes about 20% of the total lipid composition. It is essential for the optimal function of numerous enzymes that are involved in mitochondrial energy metabolism (Wikipedia). Cardiolipin biosynthesis occurs mainly in the mitochondria, but there also exists an alternative synthesis route for CDP-diacylglycerol that takes place in the endoplasmic reticulum. This second route may supplement this pathway. All membrane-localized enzymes are coloured dark green in the image. First, dihydroxyacetone phosphate (or glycerone phosphate) from glycolysis is used by the cytosolic enzyme glycerol-3-phosphate dehydrogenase [NAD(+)] to synthesize sn-glycerol 3-phosphate. Second, the mitochondrial outer membrane enzyme glycerol-3-phosphate acyltransferase esterifies an acyl-group to the sn-1 position of sn-glycerol 3-phosphate to form 1-acyl-sn-glycerol 3-phosphate (lysophosphatidic acid or LPA). Third, the enzyme 1-acyl-sn-glycerol-3-phosphate acyltransferase converts LPA into phosphatidic acid (PA or 1,2-diacyl-sn-glycerol 3-phosphate) by esterifying an acyl-group to the sn-2 position of the glycerol backbone. PA is then transferred to the inner mitochondrial membrane to continue cardiolipin synthesis. Fourth, magnesium-dependent phosphatidate cytidylyltransferase catalyzes the conversion of PA into CDP-diacylglycerol. Fifth, CDP-diacylglycerol--glycerol-3-phosphate 3-phosphatidyltransferase synthesizes phosphatidylglycerophosphate (PGP). Sixth, phosphatidylglycerophosphatase and protein-tyrosine phosphatase dephosphorylates PGP to form phosphatidylglycerol (PG). Last, cardiolipin synthase catalyzes the synthesis of cardiolipin by transferring a phosphatidyl group from a second CDP-diacylglycerol to PG. It requires a divalent metal cation cofactor.

## References
PMID 16678169, PMID 21173190, PMID 22409430, PMID 16460752, PMID 24549054, PMID 7772607, PMID 14702039, PMID 17974005